Results_IEM_Recon3DStar (opencobra/COBRA.papers): Fructose and mannose metabolism
Organism: Homo sapiens
23 reactions and 31 genes.

1. Fucokinase (_FK), EC 1.2.1.2
   ATP + L-Fucose -> H+ + ADP + L-Fucose 1-phosphate  (cytosol)
   Genes: FCSK
   Evidence: PMID 10479480, 12856180, 15522816
   Note: electroneutral transport NJ

2. Fucose-1-Phosphate Guanylyltransferase (_F1PGT)
   H+ + GTP + L-Fucose 1-phosphate <-> Diphosphate + GDP-L-fucose  (cytosol)
   Genes: FPGT or TNNI3K

3. Hexokinase (D-Mannose:ATP) (_HEX4)
   ATP + D-Mannose -> H+ + ADP + D-Mannose 6-phosphate  (cytosol)
   Genes: HK1 or GCK or HK1 or GCK or HK1 or HK2 or HK1 or HK1 or HK3 or HKDC1 or GCK
   Evidence: PMID 10727241, 11483512, 12802054, 15632136, 9356492, 9468317
   Note: unknown mechanism NJ

4. Mannose-6-Phosphate Isomerase (_MAN6PI)
   D-Mannose 6-phosphate <-> D-Fructose 6-phosphate  (cytosol)
   Genes: MPI

5. 6-Phosphofructo-2-Kinase (_PFK26), EC 3.1.4.17
   ATP + D-Fructose 6-phosphate -> H+ + ADP + D Fructose 2 6 bisphosphate C6H10O12P2  (cytosol)
   Genes: PFKFB4 or PFKFB1 or PFKFB3 or PFKFB2
   Evidence: PMID 11591435, 12814641, 15599942, 1679347, 7487879, 8188243
   Note: lumped peroxisomal alpha and beta oxidation pristanoyl-CoA -> 4,8 diemthylnonanoyl-CoA (result of compound not known) stoichiometry for O2 is questionable at present no fad in peroxisome - 1st step of beta ox is acyl-co oxidase (not reductase) NJ

6. Fructose-2, 6-Bisphosphate 2-Phosphatase (_FBP26), EC 2.3.1.86
   H2O + D Fructose 2 6 bisphosphate C6H10O12P2 -> Phosphate + D-Fructose 6-phosphate  (cytosol)
   Genes: FBP1 or PFKFB4 or PFKFB1 or PFKFB3 or PFKFB2 or FBP2
   Evidence: PMID 10479480, 12856180, 15522816
   Note: electroneutral transport NJ

7. UTP:D-Fructose-6-Phosphate 1-Phosphotransferase (_r0191), EC 2.6.1.51
   UTP + D-Fructose 6-phosphate -> H+ + UDP + D-Fructose 1,6-bisphosphate  (cytosol)
   Genes: PFKL
   Evidence: PMID 10347152, 6469715

8. Phosphomannomutase (_PMANM)
   D-Mannose 1-phosphate <-> D-Mannose 6-phosphate  (cytosol)
   Genes: PMM1 or PGM2 or PMM2

9. GTP:Alpha-D-Mannose-1-Phosphate Guanylyltransferase (_r0208), EC 1.2.1.24
   H+ + GTP + D-Mannose 1-phosphate -> Diphosphate + GDP-D-mannose  (cytosol)
   Genes: GMPPA or GMPPB
   Evidence: PMID 3190233, 656447, 7616245, 7814412

10. GDP-D-Mannose Dehydratase (_GMAND)
   GDP-D-mannose -> H2O + GDP-4-dehydro-6-deoxy-D-mannose  (cytosol)
   Genes: GMDS

11. GDP-L-Fucose Synthase (_GFUCS), EC 2.1.2.10
   H+ + NADPH + GDP-4-dehydro-6-deoxy-D-mannose -> NADP+ + GDP-L-fucose  (cytosol)
   Genes: GFUS
   Evidence: PMID 15355973, 8206147
   Note: unknown mechanism for transport - intracellular transport occurs, most details are unknown - see for example Varki glycobiology text or numerous reviews (PMID: 8206147) - extracellular transport is also made available since metabolites can get to outer plasma membrane NJ

12. Hexokinase (_r0360), EC 2.7.7.12
   D-Mannose + ITP -> H+ + IDP + D-Mannose 6-phosphate  (cytosol)
   Genes: HK1 or HK2 or HK3
   Evidence: PMID 10843999, 1924964, 2009071, 2884217, 7341659

13. Hexokinase (_r0361), EC 6.2.1.16
   D-Mannose + DATP -> H+ + D-Mannose 6-phosphate + DADP  (cytosol)
   Genes: HK1 or HK2 or HK3
   Evidence: PMID 4073493

14. Mannose-1-Phosphate Guanylyltransferase (GDP) (_MAN1PT2)
   H+ + GDP + D-Mannose 1-phosphate -> Phosphate + GDP-D-mannose  (cytosol)
   Genes: GMPPA or GMPPA or GMPPB or GMPPB

15. Ketohexokinase (_KHK), EC 2.3.1.85
   ATP + D-Fructose -> H+ + ADP + D-Fructose 1-phosphate  (cytosol)
   Genes: KHK or KHK
   Evidence: PMID 11756679, 15507492, 2669958

16. D-Fructose 1-Phosphate D-Glyceraldehyde-3-Phosphate-Lyase (_FBA2)
   D-Fructose 1-phosphate <-> Dihydroxyacetone phosphate + D-Glyceraldehyde  (cytosol)
   Genes: ALDOA or ALDOA or ALDOA or ALDOB or ALDOC

17. Triokinase (_TRIOK), EC 3.2.1.28
   ATP + D-Glyceraldehyde -> H+ + ADP + Glyceraldehyde 3-phosphate  (cytosol)
   Evidence: PMID 12065209, 9427547

18. D-Sorbitol Dehydrogenase (D-Fructose Producing) (_SBTD_D2), EC 3.1.6.14
   NAD+ + D-Sorbitol -> H+ + NADH + D-Fructose  (cytosol)
   Genes: SORD
   Evidence: PMID 3196333, 3689314, 3689315

19. Hexokinase (_r0357), EC 6.2.1.3
   ITP + D-Fructose -> H+ + IDP + D-Fructose 6-phosphate  (cytosol)
   Genes: HK1 or HK2 or HK3
   Evidence: PMID 8584017

20. Hexokinase (_r0358), EC 4.2.1.4
   DATP + D-Fructose -> H+ + DADP + D-Fructose 6-phosphate  (cytosol)
   Genes: HK1 or HK2 or HK3
   Evidence: PMID 15263083, 16511074

21. Hexokinase (D-Fructose:ATP) (_HEX7)
   ATP + D-Fructose -> H+ + ADP + D-Fructose 6-phosphate  (cytosol)
   Genes: GCK or GCK or HK1 or HK1 or HK3 or HK1 or HK2 or GCK or HK1 or HKDC1 or HK1

22. D-Sorbitol Reductase (_SBTR), EC 3.1.6.4
   H+ + NADPH + D-Glucose -> NADP+ + D-Sorbitol  (cytosol)
   Genes: AKR7A2 or AKR1A1 or AKR1B1 or AKR1A1
   Evidence: PMID 11550799, 1755850, 1794986, 1953646, 2111707, 3143362, 39554, 7213753, 7575473, 8985184, 9020182, 9054950

23. Aldehyde Reductase (_RE1342C), EC 3.1.6.2
   NAD+ + D-Sorbitol <-> H+ + NADH + D-Glucose  (cytosol)
   Evidence: PMID 10049998, 1606923